AGORA2 Staphylococcus aureus M0329: Fatty acid oxidation
Organism: Staphylococcus aureus M0329
9 reactions and 8 genes.

- Acetyl-CoA + Butanoyl-CoA <=> 3-Oxohexanoyl-CoA + CoA in the cytosol. acetyl-CoA C-acyltransferase (butanoyl-CoA) (r) (EC 2.3.1.16), encoded by (SYI_RS05075 or SYI_RS07100 or SYI_RS06045) or (SYI_RS07100 or SYI_RS06045). MetaNetX MNXR343.
- Acetyl-CoA + Hexanoyl-CoA (n-C6:0CoA) <=> 3-Oxooctanoyl-CoA + CoA in the cytosol. acetyl-CoA C-acyltransferase (hexanoyl-CoA) (r) (EC 2.3.1.16), encoded by SYI_RS06045 or SYI_RS07100 or SYI_RS05075. MetaNetX MNXR344.
- Acetyl-CoA + Octanoyl-CoA (n-C8:0CoA) <=> 3-Oxodecanoyl-CoA + CoA in the cytosol. acetyl-CoA C-acyltransferase (octanoyl-CoA) (r) (EC 2.3.1.16), encoded by SYI_RS06045 or SYI_RS07100 or SYI_RS05075. MetaNetX MNXR345.
- Acetyl-CoA + Decanoyl-CoA (n-C10:0CoA) <=> 3-Oxododecanoyl-CoA + CoA in the cytosol. acetyl-CoA C-acyltransferase (decanoyl-CoA) (r) (EC 2.3.1.16), encoded by SYI_RS07100 or SYI_RS05075 or SYI_RS06045. MetaNetX MNXR346.
- Acetyl-CoA + Dodecanoyl-CoA (n-C12:0CoA) <=> 3-Oxotetradecanoyl-CoA + CoA in the cytosol. acetyl-CoA C-acyltransferase (dodecanoyl-CoA) (r) (EC 2.3.1.16), encoded by SYI_RS05075 or SYI_RS07100 or SYI_RS06045. MetaNetX MNXR347.
- Acetyl-CoA + Tetradecanoyl-CoA (n-C14:0CoA) <=> 3-oxopalmitoyl-CoA(4-) + CoA in the cytosol. acetyl-CoA C-acyltransferase (tetradecanoyl-CoA) (r) (EC 2.3.1.16), encoded by SYI_RS06045 or SYI_RS05075 or SYI_RS07100. MetaNetX MNXR348.
- Acetyl-CoA + ATP + Bicarbonate => ADP + H+ + Malonyl-CoA + phosphate in the cytosol. Acetyl Coenzyme A Carboxylase (EC 6.4.1.2), encoded by SYI_RS12335 or SYI_RS12340. Rhea 11311; KEGG R00742; MetaNetX MNXR95219.
- acyl carrier protein + Malonyl-CoA <=> CoA + Malonyl-[acyl-carrier protein] in the cytosol. Malonyl Coenzyme A-Acp Transacylase (EC 2.3.1.85), encoded by SYI_RS10495. MetaNetX MNXR35619.
- acyl carrier protein + Acetyl-CoA <=> Acetyl-ACP + CoA in the cytosol. Acetyl Coenzyme A Acp Transacylase (EC 2.3.1.38), encoded by SYI_RS08735 and SYI_RS08730. MetaNetX MNXR35617.

Genes: SYI_RS05075, SYI_RS07100, SYI_RS06045, SYI_RS12335, SYI_RS12340, SYI_RS08735, SYI_RS08730, SYI_RS10495